SRR9220353.asm1 (Gibbons-Lab/2021_microbiome_course_data): Histidine metabolism
Organism: an organism or community that the file does not name
15 reactions and 15 genes.
The model file names no subsystems; reactions are grouped by the subsystem or pathway that their identifiers have in BiGG, VMH, KEGG or MetaCyc, so a group may be only a fragment of its pathway.

- ATP + Alpha-D-Ribose 5-phosphate <=> AMP + H+ + 5-Phospho-alpha-D-ribose 1-diphosphate in the cytosol. Phosphoribosylpyrophosphate synthetase (EC 2.7.6.1), encoded by k141_111_292 or k141_69_113.
- ATP + 5-Phospho-alpha-D-ribose 1-diphosphate => Diphosphate + 1-(5-Phosphoribosyl)-ATP in the cytosol. ATP phosphoribosyltransferase (EC 2.4.2.17), encoded by k141_102_206.
- H2O + 1-(5-Phosphoribosyl)-ATP => H+ + Diphosphate + 1-(5-Phosphoribosyl)-AMP in the cytosol. Phosphoribosyl-ATP pyrophosphatase (EC 3.6.1.31), encoded by k141_102_199 or k141_102_205 or k141_80_148.
- H2O + 1-(5-Phosphoribosyl)-AMP => 1-(5-Phosphoribosyl)-5-[(5-phosphoribosylamino)methylideneamino]imidazole-4-carboxamide in the cytosol. Phosphoribosyl-AMP cyclohydrolase (EC 3.5.4.19), encoded by k141_102_199 or k141_102_205.
- 1-(5-Phosphoribosyl)-5-[(5-phosphoribosylamino)methylideneamino]imidazole-4-carboxamide <=> 5-[(5-phospho-1-deoxyribulos-1-ylamino)methylideneamino]-1-(5-phosphoribosyl)imidazole-4-carboxamide in the cytosol. 1-(5-phosphoribosyl)-5-[(5-phosphoribosylamino)methylideneamino)imidazole-4-carboxamide isomerase (EC 5.3.1.16), encoded by k141_102_201.
- L-Glutamine + 5-[(5-phospho-1-deoxyribulos-1-ylamino)methylideneamino]-1-(5-phosphoribosyl)imidazole-4-carboxamide => 5-Amino-1-(5-Phospho-D-ribosyl)imidazole-4-carboxamide + D-erythro-1-(Imidazol-4-yl)glycerol 3-phosphate + L-Glutamate + H+ in the cytosol. Imidazole-glycerol-3-phosphate synthase (EC 2.4.2.-, 4.1.3.-), encoded by k141_102_200 or k141_102_202 or (k141_102_200 and k141_102_202).
- D-erythro-1-(Imidazol-4-yl)glycerol 3-phosphate => H2O + 3-(Imidazol-4-yl)-2-oxopropyl phosphate in the cytosol. Imidazoleglycerol-phosphate dehydratase (EC 4.2.1.19), encoded by k141_102_203.
- L-Glutamate + 3-(Imidazol-4-yl)-2-oxopropyl phosphate => 2-Oxoglutarate + L-Histidinol phosphate in the cytosol. Histidinol-phosphate transaminase (EC 2.6.1.9), encoded by k141_102_202 or k141_102_204 or k141_111_990 or k141_40_16 or k141_66_137 or (k141_102_202 and k141_102_204).
- H2O + L-Histidinol phosphate => L-Histidinol + Phosphate in the cytosol. Histidinol-phosphatase (EC 3.1.3.15), encoded by k141_102_203 or k141_66_267.
- H2O + L-Histidinol + 2 Nicotinamide adenine dinucleotide => 3 H+ + L-Histidine + 2 Nicotinamide adenine dinucleotide - reduced in the cytosol. Histidinol dehydrogenase, cytosol (EC 1.1.1.23), encoded by k141_102_205.
- L-Histidine => Ammonium + Urocanate in the cytosol. Histidase r (EC 4.3.1.3), no gene assigned.
- H2O + Urocanate => 4-Imidazolone-5-propanoate in the cytosol. Urocanase (EC 4.2.1.49), no gene assigned.
- H2O + L-Histidinol + 2 Nicotinamide adenine dinucleotide => 3 H+ + L-Histidine + 2 Nicotinamide adenine dinucleotide - reduced in the cytosol. Histidinol dehydrogenase (EC 1.1.1.23), encoded by k141_102_205.
- L-Histidinol + Nicotinamide adenine dinucleotide <=> H+ + L-histidinal + Nicotinamide adenine dinucleotide - reduced in the cytosol. Histidinol dehydrogenase step (Histidinal forming), encoded by k141_102_205.
- H2O + L-histidinal + Nicotinamide adenine dinucleotide => 2 H+ + L-Histidine + Nicotinamide adenine dinucleotide - reduced in the cytosol. Histidinol dehydrogenase (histidine forming), encoded by k141_102_205.

Genes: k141_102_206, k141_102_205, k141_102_203, k141_66_267, k141_102_202, k141_102_204, k141_111_990, k141_40_16, k141_66_137, k141_102_200, k141_102_199, k141_80_148, k141_102_201, k141_111_292, k141_69_113